Organism: Mus musculus
Category: Metabolite Pathway / Metabolic

## Description
A triglyceride (TG, triacylglycerol, TAG, or triacylglyceride) is an ester derived from glycerol and three fatty acids. Triglycerides are the main constituents of body fat in humans and other animals, as well as vegetable fat. They are also present in the blood to enable the bidirectional transference of adipose fat and blood glucose from the liver, and are a major component of human skin oils (Wikipedia). De novo biosynthesis of triglycerides is also known as the phosphatidic acid pathway, and it is mainly associated with the liver and adipose tissue. All membrane-localized enzymes are coloured dark green in the image. First, dihydroxyacetone phosphate (or glycerone phosphate) from glycolysis is used by the cytosolic enzyme glycerol-3-phosphate dehydrogenase [NAD(+)] to synthesize sn-glycerol 3-phosphate. Second, the mitochondrial outer membrane enzyme glycerol-3-phosphate acyltransferase esterifies an acyl-group to the sn-1 position of sn-glycerol 3-phosphate to form 1-acyl-sn-glycerol 3-phosphate (lysophosphatidic acid or LPA). The next three steps are localized to the endoplasmic reticulum membrane. The enzyme 1-acyl-sn-glycerol-3-phosphate acyltransferase converts LPA into phosphatidic acid (1,2-diacyl-sn-glycerol 3-phosphate) by esterifying an acyl-group to the sn-2 position of the glycerol backbone. Next, magnesium-dependent phosphatidate phosphatase catalyzes the conversion of phosphatidic acid into diacylglycerol. Last, the enzyme diacylglycerol O-acyltransferase synthesizes triacylglycerol from diacylglycerol and a fatty acyl-CoA.

## Steps
1. NADH + Dihydroxyacetone phosphate + Hydrogen Ion => NAD + Glycerol 3-phosphate; catalyst: Glycerol-3-phosphate dehydrogenase [NAD(+)], cytoplasmic (Gpd1)
2. gamma-Linolenoyl-CoA + Glycerol 3-phosphate => Coenzyme A + LPA(18:3(6Z,9Z,12Z)/0:0); catalyst: Glycerol-3-phosphate acyltransferase 1, mitochondrial (Gpam)
3. Transport: LPA(18:3(6Z,9Z,12Z)/0:0) [Mitochondrial Outer Membrane] => LPA(18:3(6Z,9Z,12Z)/0:0) [Endoplasmic Reticulum Membrane]
4. Docosahexaenoyl-CoA + LPA(18:3(6Z,9Z,12Z)/0:0) => Coenzyme A + PA(18:3(6Z,9Z,12Z)/22:6(4Z,7Z,10Z,13Z,16Z,19Z)); catalyst: 1-acyl-sn-glycerol-3-phosphate acyltransferase beta (Agpat2)
5. Water + PA(18:3(6Z,9Z,12Z)/22:6(4Z,7Z,10Z,13Z,16Z,19Z)) => DG(18:3(6Z,9Z,12Z)/22:6(4Z,7Z,10Z,13Z,16Z,19Z)/0:0) + Phosphate; catalyst: Phosphatidate phosphatase LPIN1 (Lpin1)
6. Nervonoyl-CoA + DG(18:3(6Z,9Z,12Z)/22:6(4Z,7Z,10Z,13Z,16Z,19Z)/0:0) => Coenzyme A + TG(18:3(6Z,9Z,12Z)/22:6(4Z,7Z,10Z,13Z,16Z,19Z)/24:1(15Z)); catalyst: Diacylglycerol O-acyltransferase 1 (Dgat1)

## Linked pathways
Glycolysis via Dihydroxyacetone phosphate

## Proteins
Diacylglycerol O-acyltransferase 1 (Dgat1, Q9Z2A7); Glycerol-3-phosphate acyltransferase 1, mitochondrial (Gpam, Q61586); Phosphatidate phosphatase LPIN1 (Lpin1, Q91ZP3); 1-acyl-sn-glycerol-3-phosphate acyltransferase beta (Agpat2, Q8K3K7); Glycerol-3-phosphate dehydrogenase [NAD(+)], cytoplasmic (Gpd1, P13707)

## Metabolites
Coenzyme A; DG(18:3(6Z,9Z,12Z)/22:6(4Z,7Z,10Z,13Z,16Z,19Z)/0:0); Dihydroxyacetone phosphate; Docosahexaenoyl-CoA; Glycerol 3-phosphate; Hydrogen Ion; LPA(18:3(6Z,9Z,12Z)/0:0); NAD; NADH; Nervonoyl-CoA; PA(18:3(6Z,9Z,12Z)/22:6(4Z,7Z,10Z,13Z,16Z,19Z)); Phosphate; TG(18:3(6Z,9Z,12Z)/22:6(4Z,7Z,10Z,13Z,16Z,19Z)/24:1(15Z)); Water; gamma-Linolenoyl-CoA

## References
PMID 8944226, PMID 3027100, PMID 3755721, PMID 3015943, PMID 11792863, PMID 11138012, PMID 16141072

Pathway: De Novo Triacylglycerol Biosynthesis TG(18:3(6Z,9Z,12Z)/22:6(4Z,7Z,10Z,13Z,16Z,19Z)/24:1(15Z)) (SMP0067067, PW068077)